Xylene degradation in Uncultured methanogenic archaeon RC-I
Subsystem of Path2Models BMID000000140706, a genome-scale metabolic model of Uncultured methanogenic archaeon RC-I. It holds 1 reaction and 2 genes.
The model assigns no subsystems; reactions are grouped by the KEGG pathway of their KEGG reaction, so a group may be only a fragment of its pathway. Arrows are two-way because the pipeline did not curate directions.

reaction | equation | compartment | EC | gene rule | PMID
2-Hydroxy-5-methyl-cis,cis-muconate 2-Oxo-5-methyl-cis-muconate isomerase | 2-Hydroxy-5-methyl-cis,cis-muconate <-> 5-methyl-2-oxo-3-hexene-1,6-dioate | intracellular | 5.3.2.- | dmpI or thmT or dmpI | -